# Cardiolipin Biosynthesis CL(i-12:0/14:0/19:0/i-20:0) (SMP0675814)

Organism: Rattus norvegicus
Category: Metabolite Pathway / Metabolic
Propagated by homology from SMP0231024

## Summary
Cardiolipin (CL) is an important component of the inner mitochondrial membrane where it constitutes about 20% of the total lipid composition. It is essential for the optimal function of numerous enzymes that are involved in mitochondrial energy metabolism (Wikipedia). Cardiolipin biosynthesis occurs mainly in the mitochondria, but there also exists an alternative synthesis route for CDP-diacylglycerol that takes place in the endoplasmic reticulum. This second route may supplement this pathway. All membrane-localized enzymes are coloured dark green in the image. First, dihydroxyacetone phosphate (or glycerone phosphate) from glycolysis is used by the cytosolic enzyme glycerol-3-phosphate dehydrogenase [NAD(+)] to synthesize sn-glycerol 3-phosphate. Second, the mitochondrial outer membrane enzyme glycerol-3-phosphate acyltransferase esterifies an acyl-group to the sn-1 position of sn-glycerol 3-phosphate to form 1-acyl-sn-glycerol 3-phosphate (lysophosphatidic acid or LPA). Third, the enzyme 1-acyl-sn-glycerol-3-phosphate acyltransferase converts LPA into phosphatidic acid (PA or 1,2-diacyl-sn-glycerol 3-phosphate) by esterifying an acyl-group to the sn-2 position of the glycerol backbone. PA is then transferred to the inner mitochondrial membrane to continue cardiolipin synthesis. Fourth, magnesium-dependent phosphatidate cytidylyltransferase catalyzes the conversion of PA into CDP-diacylglycerol. Fifth, CDP-diacylglycerol--glycerol-3-phosphate 3-phosphatidyltransferase synthesizes phosphatidylglycerophosphate (PGP). Sixth, phosphatidylglycerophosphatase and protein-tyrosine phosphatase dephosphorylates PGP to form phosphatidylglycerol (PG). Last, cardiolipin synthase catalyzes the synthesis of cardiolipin by transferring a phosphatidyl group from a second CDP-diacylglycerol to PG. It requires a divalent metal cation cofactor.

## References
PMID 15057822, PMID 22673903, PMID 15489334, PMID 15632090